Anaplasma_marginale_str._St._Maries_SEED_model (yw595/SEED): Coenzyme A Biosynthesis
Organism: Anaplasma marginale str. St. Maries
9 reactions and 8 genes.

1. (R)-Pantoate:beta-alanine ligase (AMP-forming), EC 6.3.2.1
   ATP + beta-Alanine + Pantoate => PPi + AMP + PAN  (cytosol)
   Genes: peg.776

2. ATP:pantothenate 4'-phosphotransferase, EC 2.7.1.33
   ATP + PAN <=> ADP + 4-phosphopantothenate  (cytosol)
   Genes: peg.367

3. (R)-4'-Phosphopantothenate:L-cysteine ligase, EC 6.3.2.5
   ATP + L-Cysteine + 4-phosphopantothenate => PPi + AMP + (R)-4'-Phosphopantothenoyl-L-cysteine  (cytosol)
   Genes: (peg.577) or (peg.673)

4. N-[(R)-4'-Phosphopantothenoyl]-L-cysteine carboxy-lyase, EC 4.1.1.36
   H+ + (R)-4'-Phosphopantothenoyl-L-cysteine => CO2 + Phosphopantetheine  (cytosol)
   Genes: (peg.577) or (peg.673)

5. ATP:pantetheine-4'-phosphate adenylyltransferase, EC 2.7.7.3
   ATP + Phosphopantetheine <=> PPi + Dephospho-CoA  (cytosol)
   Genes: peg.555

6. ATP:dephospho-CoA 3'-phosphotransferase, EC 2.7.1.24
   ATP + Dephospho-CoA => ADP + CoA  (cytosol)
   Genes: peg.443

7. phosphopantothenate-cysteine ligase, EC 6.3.2.5
   CTP + L-Cysteine + 4-phosphopantothenate => PPi + CMP + (R)-4'-Phosphopantothenoyl-L-cysteine  (cytosol)
   Genes: (peg.577) or (peg.673)

8. (R)-Pantoate:NADP+ 2-oxidoreductase, EC 1.1.1.169
   NADP + Pantoate <=> NADPH + H+ + 2-Dehydropantoate  (cytosol)
   Genes: peg.931

9. 5,10-Methylenetetrahydrofolate:3-methyl-2-oxobutanoate, EC 2.1.2.11
   H2O + 3-Methyl-2-oxobutanoate + 5-10-Methylenetetrahydrofolate <=> Tetrahydrofolate + 2-Dehydropantoate  (cytosol)
   Genes: peg.175

Genes: peg.443, peg.577, peg.673, peg.776, peg.367, peg.555, peg.931, peg.175